One subsystem of filtered-Reactions.tbl (DriesClose/Validation-PaRMMoSaHN), a genome-scale metabolic model of an organism or community that the file does not name: 3 reactions and 1 gene.

reaction | equation | compartment | EC | gene rule | PMID
rxn04674 | S-Adenosyl-L-methionine + Demethylphylloquinone => H+ + S-Adenosyl-homocysteine + Vitamin K1 | cytosol | 2.1.1.163 | MAHDIM_09405 | -
S-adenosylmethione:2-demthylmenaquinole methyltransferase (menaquinone 8) | S-Adenosyl-L-methionine + 2-Demethylmenaquinol 8 => H+ + S-Adenosyl-homocysteine + Menaquinol 8 | cytosol | 2.1.1.163 | MAHDIM_09405 | -
RXN-9220 | S-Adenosyl-L-methionine + 2-[(2E,6E,10E,14E,18E)-3,7,11,15,19,23-hexamethyltetracosa-2,6,10,14,18,22-hexaen-1-yl]naphthalene-1,4-diol => H+ + S-Adenosyl-homocysteine + Menaquinol6 | cytosol | 2.1.1.163 | MAHDIM_09405 | -

Subsystem: menaquinol-8 biosynthesis